A KEGG organism pathway
Organism: Sporomusa ovata (Prokaryotes > Bacteria > other Bacillota > Sporomusa)
The steps and any description are KEGG's general ones. This genome's genes are matched to them by orthology.
Only part of this genome's gene assignments is listed here. (part 2 of 2)

## Reaction sequence 12
Step 8: 4-Amino-5-hydroxymethyl-2-methylpyrimidine diphosphate + 2-(2-Carboxy-4-methylthiazol-5-yl)ethyl phosphate => Thiamin monophosphate. 4-Amino-5-hydroxymethyl-2-methylpyrimidine diphosphate + 2-(2-Carboxy-4-methylthiazol-5-yl)ethyl phosphate <=> Thiamin monophosphate + Diphosphate + CO2 (R10712, EC 2.5.1.3). Catalysed by thiamine-phosphate pyrophosphorylase: tenI (SOV_44630), thiE (SOV_45350).
Step 9: Thiamin monophosphate => Thiamin diphosphate. ATP + Thiamin monophosphate <=> ADP + Thiamin diphosphate (R00617, EC 2.7.4.16). Catalysed by thiamine-monophosphate kinase: thiL (SOV_10020).

## Reaction sequence 13 (genes listed for only part of it)
Step 1: L-Glutamate => L-Glutamyl-tRNA(Glu). tRNA(Glu) + L-Glutamate + ATP <=> L-Glutamyl-tRNA(Glu) + Diphosphate + AMP (R05578, EC 6.1.1.17, 6.1.1.24). Catalysed by glutamyl-tRNA synthetase: gltX1 (SOV_31200), gltX2 (SOV_41800); nondiscriminating glutamyl-tRNA synthetase: gltX (SOV_03650).
Step 2: L-Glutamyl-tRNA(Glu) => (S)-4-Amino-5-oxopentanoate. L-Glutamyl-tRNA(Glu) + NADPH + H+ <=> (S)-4-Amino-5-oxopentanoate + tRNA(Glu) + NADP+ (R04109, EC 1.2.1.70). Catalysed by glutamyl-tRNA reductase: hemA (SOV_45940).
Step 3: (S)-4-Amino-5-oxopentanoate => 5-Aminolevulinate. 5-Aminolevulinate <=> (S)-4-Amino-5-oxopentanoate (R02272, EC 5.4.3.8). Catalysed by glutamate-1-semialdehyde 2,1-aminomutase: hemL (SOV_45900).
Step 4: 5-Aminolevulinate => Porphobilinogen. 2 5-Aminolevulinate <=> Porphobilinogen + 2 H2O (R00036, EC 4.2.1.24). Catalysed by porphobilinogen synthase: hemB (SOV_45910).
Step 5: Porphobilinogen => Hydroxymethylbilane. 4 Porphobilinogen + H2O <=> Hydroxymethylbilane + 4 Ammonia (R00084, EC 2.5.1.61). Catalysed by hydroxymethylbilane synthase: hemC (SOV_45930).
Step 6: Hydroxymethylbilane => Uroporphyrinogen III. Hydroxymethylbilane <=> Uroporphyrinogen III + H2O (R03165, EC 4.2.1.75). Catalysed by uroporphyrinogen III methyltransferase / synthase: nasF.
Step 7: Uroporphyrinogen III => Coproporphyrinogen III. Uroporphyrinogen III <=> Coproporphyrinogen III + 4 CO2 (R03197, EC 4.1.1.37). Catalysed by uroporphyrinogen decarboxylase: hemE_1 (SOV_08010), hemE_2 (SOV_08150), hemE_4 (SOV_32180), SOV_42910, hemE_5 (SOV_47190).
Step 8: Coproporphyrinogen III => Protoporphyrinogen IX. Reaction R03220 or R06895.
Step 9: Protoporphyrinogen IX => Protoporphyrin. Reaction R03222 or R09489 or R12605.
Step 10: Protoporphyrin => Heme. Reaction R00310.

## Reaction sequence 14
Step 1: L-Glutamine => Carbamoyl phosphate. 2 ATP + L-Glutamine + HCO3- + H2O <=> 2 ADP + Orthophosphate + L-Glutamate + Carbamoyl phosphate (R00575, EC 6.3.5.5). Catalysed by carbamoyl-phosphate synthase large subunit: carB (SOV_28660); carbamoyl-phosphate synthase small subunit: carA (SOV_28670).
Step 2: Carbamoyl phosphate => N-Carbamoyl-L-aspartate. Carbamoyl phosphate + L-Aspartate <=> Orthophosphate + N-Carbamoyl-L-aspartate (R01397, EC 2.1.3.2). Catalysed by aspartate carbamoyltransferase catalytic subunit: pyrB (SOV_28690).
Step 3: N-Carbamoyl-L-aspartate => (S)-Dihydroorotate. (S)-Dihydroorotate + H2O <=> N-Carbamoyl-L-aspartate (R01993, EC 3.5.2.3). Catalysed by dihydroorotase: pyrC_1 (SOV_24870), pyrC_2 (SOV_28680).
Step 4: (S)-Dihydroorotate => Orotate. (S)-Dihydroorotate + NAD+ <=> Orotate + H+ + NADH (R01869, EC 1.3.1.14). Catalysed by dihydroorotate dehydrogenase electron transfer subunit: pyrK (SOV_28650); dihydroorotate dehydrogenase (NAD+) catalytic subunit: pyrD (SOV_28640).
Step 5: Orotate + 5-Phospho-alpha-D-ribose 1-diphosphate => Orotidine 5'-phosphate. Orotidine 5'-phosphate + Diphosphate <=> Orotate + 5-Phospho-alpha-D-ribose 1-diphosphate (R01870, EC 2.4.2.10). Catalysed by orotate phosphoribosyltransferase: pyrE (SOV_28620).
Step 6: Orotidine 5'-phosphate => UMP. Orotidine 5'-phosphate <=> UMP + CO2 (R00965, EC 4.1.1.23). Catalysed by orotidine-5'-phosphate decarboxylase: pyrF_1 (SOV_24860), pyrF_2 (SOV_28630).

## Reaction sequence 15 (genes listed for only part of it)
Step 1: Malonyl-[acyl-carrier protein] => Malonyl-[acp] methyl ester. Reaction R09543.
Step 2: Malonyl-[acp] methyl ester => 3-Ketoglutaryl-[acp] methyl ester. Malonyl-[acp] methyl ester + Malonyl-[acyl-carrier protein] <=> 3-Ketoglutaryl-[acp] methyl ester + CO2 + Acyl-carrier protein (R10115, EC 2.3.1.179). Catalysed by 3-oxoacyl-[acyl-carrier-protein] synthase II: fabF (SOV_17710).
Step 3: 3-Ketoglutaryl-[acp] methyl ester => 3-Hydroxyglutaryl-[acp] methyl ester. 3-Ketoglutaryl-[acp] methyl ester + NADPH + H+ <=> 3-Hydroxyglutaryl-[acp] methyl ester + NADP+ (R10116, EC 1.1.1.100). Catalysed by 3-oxoacyl-[acyl-carrier protein] reductase: fabG (SOV_17680).
Step 4: 3-Hydroxyglutaryl-[acp] methyl ester => Enoylglutaryl-[acp] methyl ester. 3-Hydroxyglutaryl-[acp] methyl ester <=> Enoylglutaryl-[acp] methyl ester + H2O (R10117, EC 4.2.1.59). Catalysed by 3-hydroxyacyl-[acyl-carrier-protein] dehydratase: fabZ (SOV_41120).
Step 5: Enoylglutaryl-[acp] methyl ester => Glutaryl-[acp] methyl ester. Reaction R10118.
Step 6: Glutaryl-[acp] methyl ester => 3-Ketopimeloyl-[acp] methyl ester. Glutaryl-[acp] methyl ester + Malonyl-[acyl-carrier protein] <=> 3-Ketopimeloyl-[acp] methyl ester + CO2 + Acyl-carrier protein (R10119, EC 2.3.1.179). Catalysed by 3-oxoacyl-[acyl-carrier-protein] synthase II: fabF.
Step 7: 3-Ketopimeloyl-[acp] methyl ester => 3-Hydroxypimeloyl-[acp] methyl ester. 3-Ketopimeloyl-[acp] methyl ester + NADPH + H+ <=> 3-Hydroxypimeloyl-[acp] methyl ester + NADP+ (R10120, EC 1.1.1.100). Catalysed by 3-oxoacyl-[acyl-carrier protein] reductase: fabG.
Step 8: 3-Hydroxypimeloyl-[acp] methyl ester => Enoylpimeloyl-[acp] methyl ester. 3-Hydroxypimeloyl-[acp] methyl ester <=> Enoylpimeloyl-[acp] methyl ester + H2O (R10121, EC 4.2.1.59). Catalysed by 3-hydroxyacyl-[acyl-carrier-protein] dehydratase: fabZ.
Step 9: Enoylpimeloyl-[acp] methyl ester => Pimeloyl-[acyl-carrier protein] methyl ester. Reaction R10122.
Step 10: Pimeloyl-[acyl-carrier protein] methyl ester => Pimeloyl-[acyl-carrier protein]. Reaction R09725.

## Reaction sequence 16 (genes listed for only part of it)
Step 1: L-Valine <=> 3-Methyl-2-oxobutanoic acid. L-Valine + 2-Oxoglutarate <=> 3-Methyl-2-oxobutanoic acid + L-Glutamate (R01214, EC 2.6.1.42). Catalysed by branched-chain amino acid aminotransferase: ilvK (SOV_05140), ilvE_1 (SOV_14420), ilvE_2 (SOV_31370).
Step 2: 3-Methyl-2-oxobutanoic acid => 2-Dehydropantoate. 5,10-Methylenetetrahydrofolate + 3-Methyl-2-oxobutanoic acid + H2O <=> Tetrahydrofolate + 2-Dehydropantoate (R01226, EC 2.1.2.11). Catalysed by 3-methyl-2-oxobutanoate hydroxymethyltransferase: panB_1 (SOV_06250), panB_2 (SOV_06260), panB_3 (SOV_06390), panB_4 (SOV_47530).
Step 3: 2-Dehydropantoate => (R)-Pantoate. Reaction R02472.
Step 4: New starting compound: L-Aspartate => beta-Alanine. L-Aspartate <=> beta-Alanine + CO2 (R00489, EC 4.1.1.11). Catalysed by aspartate 1-decarboxylase: panD (SOV_47510).
Step 5: (R)-Pantoate + beta-Alanine => Pantothenate. ATP + (R)-Pantoate + beta-Alanine <=> AMP + Diphosphate + Pantothenate (R02473, EC 6.3.2.1). Catalysed by pantoate--beta-alanine ligase: panC (SOV_47520).

## Reaction sequence 17 (genes listed for only part of it)
Step 1: Pimelate => Pimeloyl-CoA. ATP + Pimelate + CoA <=> AMP + Diphosphate + Pimeloyl-CoA (R03209, EC 6.2.1.14). Catalysed by 6-carboxyhexanoate--CoA ligase: bioW (SOV_12430).
Step 2: Pimeloyl-CoA => 8-Amino-7-oxononanoate. Reaction R03210.
Step 3: 8-Amino-7-oxononanoate => 7,8-Diaminononanoate. S-Adenosyl-L-methionine + 8-Amino-7-oxononanoate <=> S-Adenosyl-4-methylthio-2-oxobutanoate + 7,8-Diaminononanoate (R03231, EC 2.6.1.62). Catalysed by adenosylmethionine---8-amino-7-oxononanoate aminotransferase: bioK (SOV_12460).
Step 4: 7,8-Diaminononanoate => Dethiobiotin. ATP + 7,8-Diaminononanoate + CO2 <=> ADP + Orthophosphate + Dethiobiotin (R03182, EC 6.3.3.3). Catalysed by dethiobiotin synthetase: bioD1 (SOV_12450).
Step 5: Dethiobiotin => Biotin. Dethiobiotin + Sulfur donor + 2 S-Adenosyl-L-methionine + 2 e- + 2 H+ <=> Biotin + 2 L-Methionine + 2 5'-Deoxyadenosine (R01078, EC 2.8.1.6). Catalysed by biotin synthase: bioB_3 (SOV_08490), bioB_4 (SOV_12410).

## Reaction sequence 18 (genes listed for only part of it)
Step 1: GTP => (8S)-3',8-Cyclo-7,8-dihydroguanosine 5'-triphosphate. GTP + S-Adenosyl-L-methionine + Reduced acceptor <=> (8S)-3',8-Cyclo-7,8-dihydroguanosine 5'-triphosphate + 5'-Deoxyadenosine + L-Methionine + Acceptor (R09394, EC 4.1.99.22). Catalysed by GTP 3',8-cyclase: moaA_2 (SOV_23450), moaA_3 (SOV_43990).
Step 2: (8S)-3',8-Cyclo-7,8-dihydroguanosine 5'-triphosphate => Precursor Z. (8S)-3',8-Cyclo-7,8-dihydroguanosine 5'-triphosphate + H2O <=> Precursor Z + Diphosphate (R11372, EC 4.6.1.17). Catalysed by cyclic pyranopterin monophosphate synthase: moaC_1 (SOV_23460), moaC_2 (SOV_43980).
Step 3: Precursor Z => Molybdopterin. Reaction R09395.
Step 4: Molybdopterin => Adenylated molybdopterin. ATP + Molybdopterin <=> Diphosphate + Adenylated molybdopterin (R09726, EC 2.7.7.75). Catalysed by molybdopterin adenylyltransferase: mog (SOV_23480).
Step 5: Adenylated molybdopterin => Molybdoenzyme molybdenum cofactor. Adenylated molybdopterin + Molybdate <=> Molybdoenzyme molybdenum cofactor + AMP + H2O (R09735, EC 2.10.1.1). Catalysed by molybdopterin molybdotransferase: moeA_1 (SOV_11270), moeA_2 (SOV_12370), moeA_3 (SOV_12380), moeA_4 (SOV_14440), moeA_5 (SOV_31790), moeA_6 (SOV_43960).

## Reaction sequence 19 (genes listed for only part of it)
Step 1: Chorismate => 3-[(1-Carboxyvinyl)oxy]benzoate. Chorismate <=> 3-[(1-Carboxyvinyl)oxy]benzoate + H2O (R10666, EC 4.2.1.151). Catalysed by chorismate dehydratase: mqnA (SOV_06560).
Step 2: 3-[(1-Carboxyvinyl)oxy]benzoate => 6-Amino-6-deoxyfutalosine. S-Adenosyl-L-methionine + 3-[(1-Carboxyvinyl)oxy]benzoate + H2O <=> 6-Amino-6-deoxyfutalosine + L-Methionine + HCO3- (R10667, EC 2.5.1.120). Catalysed by aminodeoxyfutalosine synthase: mqnE_2 (SOV_06570).
Step 3: 6-Amino-6-deoxyfutalosine => Dehypoxanthine futalosine. Reaction R10668.
Step 4: Dehypoxanthine futalosine => Cyclic dehypoxanthine futalosine. Dehypoxanthine futalosine + S-Adenosyl-L-methionine <=> Cyclic dehypoxanthine futalosine + 5'-Deoxyadenosine + L-Methionine (R08588, EC 1.21.98.1). Catalysed by cyclic dehypoxanthinyl futalosine synthase: mqnE_1 (SOV_06550).
Step 5: Cyclic dehypoxanthine futalosine => 1,4-Dihydroxy-6-naphthoate. Reaction R08589.

## Further reactions
- 4-Hydroxybenzoate + all-trans-Polyprenyl diphosphate => 4-Hydroxy-3-polyprenylbenzoate. all-trans-Polyprenyl diphosphate + 4-Hydroxybenzoate <=> 4-Hydroxy-3-polyprenylbenzoate + Diphosphate (R05000, EC 2.5.1.39). Catalysed by 4-hydroxybenzoate polyprenyltransferase: ubiA (SOV_14180).
- 4-Hydroxy-3-polyprenylbenzoate => 2-Polyprenylphenol. 2-Polyprenylphenol + CO2 <=> 4-Hydroxy-3-polyprenylbenzoate (R04985, EC 4.1.1.98). Catalysed by 4-hydroxy-3-polyprenylbenzoate decarboxylase: ubiD (SOV_14170); flavin prenyltransferase: pad1 (SOV_11100).
- 7,8-Dihydroneopterin => 6-(Hydroxymethyl)-7,8-dihydropterin. 7,8-Dihydroneopterin <=> Glycolaldehyde + 6-(Hydroxymethyl)-7,8-dihydropterin (R03504, EC 4.1.2.25). Catalysed by 7,8-dihydroneopterin aldolase/epimerase/oxygenase: folB (SOV_18180).
- 6-(Hydroxymethyl)-7,8-dihydropterin => Dihydropteroate. 6-(Hydroxymethyl)-7,8-dihydropterin + 4-Aminobenzoate <=> Dihydropteroate + H2O (R03066, EC 2.5.1.15). Catalysed by dihydropteroate synthase: folP_1 (SOV_18170).
- 6-Hydroxymethyl-7,8-dihydropterin diphosphate => Dihydropteroate. 6-Hydroxymethyl-7,8-dihydropterin diphosphate + 4-Aminobenzoate <=> Diphosphate + Dihydropteroate (R03067, EC 2.5.1.15). Catalysed by dihydropteroate synthase: folP_1.
- Dihydropteroate => Dihydrofolate. ATP + Dihydropteroate + L-Glutamate <=> ADP + Orthophosphate + Dihydrofolate (R02237, EC 6.3.2.12, 6.3.2.17). Catalysed by dihydrofolate synthase / folylpolyglutamate synthase: fgs (SOV_14490).
- D-Glucose 1-phosphate => UDP-glucose. UTP + D-Glucose 1-phosphate <=> Diphosphate + UDP-glucose (R00289, EC 2.7.7.9). Catalysed by UTP--glucose-1-phosphate uridylyltransferase: gtaB_1 (SOV_40070), gtaB_2 (SOV_40380).
- UDP-glucose => UDP-glucuronate. UDP-glucose + H2O + 2 NAD+ <=> UDP-glucuronate + 2 NADH + 2 H+ (R00286, EC 1.1.1.22). Catalysed by UDPglucose 6-dehydrogenase: tuaD (SOV_08420), ywqF (SOV_40190).
- 2-Oxo-3-hydroxy-4-phosphobutanoate <=> O-Phospho-4-hydroxy-L-threonine. O-Phospho-4-hydroxy-L-threonine + 2-Oxoglutarate <=> 2-Oxo-3-hydroxy-4-phosphobutanoate + L-Glutamate (R05085, EC 2.6.1.52). Catalysed by phosphoserine aminotransferase: serC (SOV_48280).
- Thiamin monophosphate => Thiamine. Thiamin monophosphate + H2O <=> Thiamine + Orthophosphate (R02135, EC 3.1.3.1). Catalysed by alkaline phosphatase: phoA (SOV_30970).
- (2R)-O-Phospho-3-sulfolactate => (2R)-3-Sulfolactate. (2R)-O-Phospho-3-sulfolactate + H2O <=> (2R)-3-Sulfolactate + Orthophosphate (R05789, EC 3.1.3.71). Catalysed by 2-phosphosulfolactate phosphatase: comB (SOV_20630).
- 8-Amino-7-(carboxyamino)nonanoate => Dethiobiotin. 8-Amino-7-(carboxyamino)nonanoate + ATP <=> Dethiobiotin + ADP + Orthophosphate (R12934, EC 6.3.3.3). Catalysed by dethiobiotin synthetase: bioD1.
- D-Ribose 5-phosphate + D-Glyceraldehyde 3-phosphate + L-Glutamine => Pyridoxal phosphate. D-Ribose 5-phosphate + D-Glyceraldehyde 3-phosphate + L-Glutamine <=> Pyridoxal phosphate + L-Glutamate + 3 H2O + Orthophosphate (R10089, EC 4.3.3.6). Catalysed by pyridoxal 5'-phosphate synthase pdxS subunit: pdxS (SOV_43000); pyridoxal 5'-phosphate synthase pdxT subunit: pdxT (SOV_43010).
- 7,8-Dihydroneopterin 3'-triphosphate => 7,8-Dihydroneopterin. 7,8-Dihydroneopterin 3'-triphosphate + 3 H2O <=> 7,8-Dihydroneopterin + 3 Orthophosphate (R04620, EC 3.1.3.1). Catalysed by alkaline phosphatase: phoA.
- Chorismate => 4-Amino-4-deoxychorismate. Chorismate + L-Glutamine <=> 4-Amino-4-deoxychorismate + L-Glutamate (R01716, EC 2.6.1.85). Catalysed by para-aminobenzoate synthetase component I: pabB (SOV_14410).
- GTP => 7,8-Dihydroneopterin 3'-triphosphate. GTP + H2O <=> 7,8-Dihydroneopterin 3'-triphosphate + Formate (R00424, EC 3.5.4.16). Catalysed by GTP cyclohydrolase IB: folE2 (SOV_16250).
- 7,8-Dihydroneopterin 3'-triphosphate => 6-Pyruvoyltetrahydropterin. 7,8-Dihydroneopterin 3'-triphosphate <=> 6-Pyruvoyltetrahydropterin + Triphosphate (R04286, EC 4.2.3.12). Catalysed by 6-pyruvoyltetrahydropterin/6-carboxytetrahydropterin synthase: queD (SOV_26360).
- 4-Methyl-5-(2-phosphooxyethyl)thiazole + 4-Amino-5-hydroxymethyl-2-methylpyrimidine diphosphate => Thiamin monophosphate. 4-Amino-5-hydroxymethyl-2-methylpyrimidine diphosphate + 4-Methyl-5-(2-phosphooxyethyl)thiazole <=> Diphosphate + Thiamin monophosphate (R03223, EC 2.5.1.3). Catalysed by thiamine-phosphate pyrophosphorylase: tenI, thiE.
- NAD+ => NADP+. ATP + NAD+ <=> ADP + NADP+ (R00104, EC 2.7.1.23). Catalysed by NAD+ kinase: ppnK_1 (SOV_11400), ppnK_2 (SOV_21860).
- 6-Hydroxymethyl-7,8-dihydropterin diphosphate => N-[(7,8-Dihydropterin-6-yl)methyl]-4-(beta-D-ribofuranosyl)aniline 5'-phosphate. 6-Hydroxymethyl-7,8-dihydropterin diphosphate + 4-(beta-D-Ribofuranosyl)aniline 5'-phosphate <=> N-[(7,8-Dihydropterin-6-yl)methyl]-4-(beta-D-ribofuranosyl)aniline 5'-phosphate + Diphosphate (R10339, EC 2.5.1.105). Catalysed by 7,8-dihydropterin-6-yl-methyl-4-(beta-D-ribofuranosyl)aminobenzene 5'-phosphate synthase: SOV_08900, SOV_13060, SOV_15670, SOV_32350.
- Tetrahydrofolate <=> THF-L-glutamate. ATP + Tetrahydrofolate + L-Glutamate <=> ADP + Orthophosphate + THF-L-glutamate (R00942, EC 6.3.2.17). Catalysed by dihydrofolate synthase / folylpolyglutamate synthase: fgs.
- UDP-glucuronate <=> UDP-D-galacturonate (R01385, EC 5.1.3.6). Catalysed by UDP-glucuronate 4-epimerase: SOV_40180.
- 4-Amino-5-hydroxymethyl-2-methylpyrimidine => 4-Amino-2-methyl-5-(phosphooxymethyl)pyrimidine. ATP + 4-Amino-5-hydroxymethyl-2-methylpyrimidine <=> ADP + 4-Amino-2-methyl-5-(phosphooxymethyl)pyrimidine (R03471, EC 2.7.1.49). Catalysed by hydroxymethylpyrimidine/phosphomethylpyrimidine kinase: thiD.
- 5-(2-Hydroxyethyl)-4-methylthiazole => 4-Methyl-5-(2-phosphooxyethyl)thiazole. ATP + 5-(2-Hydroxyethyl)-4-methylthiazole <=> ADP + 4-Methyl-5-(2-phosphooxyethyl)thiazole (R04448, EC 2.7.1.50). Catalysed by hydroxyethylthiazole kinase: thiM (SOV_45360).
- Enzyme N6-(dihydrolipoyl)lysine <=> Enzyme N6-(lipoyl)lysine. Enzyme N6-(dihydrolipoyl)lysine + NAD+ <=> Enzyme N6-(lipoyl)lysine + NADH + H+ (R07618, EC 1.8.1.4). Catalysed by dihydrolipoyl dehydrogenase: lpd (SOV_12540), pdhD (SOV_32210).
- Pyridoxal <=> Pyridoxal phosphate. ATP + Pyridoxal <=> ADP + Pyridoxal phosphate (R00174, EC 2.7.1.35). Catalysed by pyridoxine kinase: pdxK_1 (SOV_08610), pdxK_2 (SOV_42430).
- L-Methionine => S-Adenosyl-L-methionine. Orthophosphate + Diphosphate + S-Adenosyl-L-methionine <=> ATP + L-Methionine + H2O (R00177, EC 2.5.1.6). Catalysed by S-adenosylmethionine synthetase: metK (SOV_26930).
- Nicotinate => Nicotinate D-ribonucleotide. Nicotinate D-ribonucleotide + Diphosphate + ADP + Orthophosphate <=> Nicotinate + 5-Phospho-alpha-D-ribose 1-diphosphate + ATP + H2O + H+ (R01724, EC 6.3.4.21). Catalysed by nicotinate phosphoribosyltransferase: pncB1 (SOV_18160).
- Cob(I)alamin => Cobamide coenzyme. ATP + Cob(I)alamin <=> Triphosphate + Cobamide coenzyme (R01492, EC 2.5.1.17). Catalysed by cob(I)alamin adenosyltransferase: yvqK; cob(I)alamin adenosyltransferase: cobO_1, cobO_2.
- Pyridoxine <=> Pyridoxine phosphate. ATP + Pyridoxine <=> ADP + Pyridoxine phosphate (R01909, EC 2.7.1.35). Catalysed by pyridoxine kinase: pdxK_1, pdxK_2.
- L-Cysteine => [Enzyme]-S-sulfanylcysteine. [Enzyme]-cysteine + L-Cysteine <=> [Enzyme]-S-sulfanylcysteine + L-Alanine (R07460, EC 2.8.1.7). Catalysed by cysteine desulfurase: iscS_1 (SOV_21460), iscS_2 (SOV_31810).
- Octanoic acid => [Lipoyl-carrier protein E2]-N6-octanoyl-L-lysine. ATP + Octanoic acid + Lipoyl-carrier protein E2 <=> [Lipoyl-carrier protein E2]-N6-octanoyl-L-lysine + AMP + Diphosphate (R12429, EC 6.3.1.20). Catalysed by lipoate---protein ligase: lipM_2 (SOV_28450), lplJ (SOV_28500), lplA (SOV_44350).
- THF-polyglutamate <=> THF-polyglutamate. ATP + THF-polyglutamate(n) + L-Glutamate <=> ADP + Orthophosphate + THF-polyglutamate(n+1) (R04241, EC 6.3.2.17). Catalysed by dihydrofolate synthase / folylpolyglutamate synthase: fgs.

## Other genes on the map
- folK (SOV_18190): (GenBank) 2-amino-4-hydroxy-6-hydroxymethyldihydropteridine pyrophosphokinase [K00950; EC 2.7.6.3]

The pathway described above: Biosynthesis of cofactors - Sporomusa ovata
KEGG pathway sova01240

## Modules complete in this genome
- Adenine ribonucleotide biosynthesis, IMP => ADP,ATP (M00049)
- Pyrimidine ribonucleotide biosynthesis, UMP => UDP/UTP,CDP/CTP (M00052)
- C1-unit interconversion, prokaryotes (M00140)
- NAD biosynthesis, aspartate => quinolinate => NAD (M00115)
- Coenzyme A biosynthesis, pantothenate => CoA (M00120)
- Heme biosynthesis, archaea, siroheme => heme (M00847)
- Lipoic acid biosynthesis, plants and bacteria, octanoyl-ACP => dihydrolipoyl-E2/H (M00881)
- Pyridoxal phosphate biosynthesis, R5P + glyceraldehyde-3P + glutamine => pyridoxal-P (M00916)
